Carbon metabolism - Fidelibacter multiformis
KEGG pathway fml01200
Organism: Fidelibacter multiformis (Prokaryotes > Bacteria > Fidelibacterota > Fidelibacter)
Genes are placed on KEGG's reference pathway by orthology. The organism may not use every step.
Only part of this genome's gene assignments is listed here.
Class: Pathway map

Pyruvate oxidation, pyruvate => acetyl-CoA (module M00307, complete in this genome):
(1) Pyruvate + Thiamin diphosphate => 2-(alpha-Hydroxyethyl)thiamine diphosphate. Pyruvate + Thiamin diphosphate <=> 2-(alpha-Hydroxyethyl)thiamine diphosphate + CO2 (R00014, EC 1.2.4.1). Catalysed by pyruvate dehydrogenase E1 component subunit alpha: pdhA (FMIA91_11010); pyruvate dehydrogenase E1 component subunit beta: FMIA91_11000.
(2) 2-(alpha-Hydroxyethyl)thiamine diphosphate + Enzyme N6-(lipoyl)lysine <=> [Dihydrolipoyllysine-residue acetyltransferase] S-acetyldihydrolipoyllysine + Thiamin diphosphate (R03270, EC 1.2.4.1). Catalysed by pyruvate dehydrogenase E1 component subunit alpha: pdhA; pyruvate dehydrogenase E1 component subunit beta: FMIA91_11000.
(3) [Dihydrolipoyllysine-residue acetyltransferase] S-acetyldihydrolipoyllysine => Acetyl-CoA + Enzyme N6-(dihydrolipoyl)lysine. Acetyl-CoA + Enzyme N6-(dihydrolipoyl)lysine <=> CoA + [Dihydrolipoyllysine-residue acetyltransferase] S-acetyldihydrolipoyllysine (R02569, EC 2.3.1.12). Catalysed by pyruvate dehydrogenase E2 component (dihydrolipoyllysine-residue acetyltransferase): FMIA91_10990.
* Alternative to steps 1-3: Pyruvate => Acetyl-CoA. Pyruvate + CoA + NAD+ <=> Acetyl-CoA + CO2 + NADH + H+ (R00209, EC 1.2.1.104). Catalysed by pyruvate dehydrogenase E1 component subunit alpha: pdhA; pyruvate dehydrogenase E1 component subunit beta: FMIA91_11000; dihydrolipoyl dehydrogenase: lpdA (FMIA91_10980); pyruvate dehydrogenase E2 component (dihydrolipoyllysine-residue acetyltransferase): FMIA91_10990. Alternatively: 2 Reduced ferredoxin + Acetyl-CoA + CO2 + 2 H+ <=> 2 Oxidized ferredoxin + Pyruvate + CoA (R01196, EC 1.2.7.1). Catalysed by pyruvate-ferredoxin/flavodoxin oxidoreductase: nifJ (FMIA91_10470). Alternatively: Pyruvate + CoA + Oxidized flavodoxin <=> Acetyl-CoA + CO2 + Reduced flavodoxin (R10866, EC 1.2.8.1). Catalysed by pyruvate-ferredoxin/flavodoxin oxidoreductase: nifJ.
(4) Enzyme N6-(dihydrolipoyl)lysine => Enzyme N6-(lipoyl)lysine. Enzyme N6-(dihydrolipoyl)lysine + NAD+ <=> Enzyme N6-(lipoyl)lysine + NADH + H+ (R07618, EC 1.8.1.4). Catalysed by dihydrolipoyl dehydrogenase: lpdA.

Cysteine biosynthesis, serine => cysteine (module M00021, complete in this genome):
(1) L-Serine => O-Acetyl-L-serine. L-Serine + Acetyl-CoA <=> O-Acetyl-L-serine + CoA (R00586, EC 2.3.1.30). Catalysed by serine O-acetyltransferase: FMIA91_01740.
(2) O-Acetyl-L-serine + Hydrogen sulfide => L-Cysteine. O-Acetyl-L-serine + Hydrogen sulfide <=> L-Cysteine + Acetate (R00897, EC 2.5.1.47). Catalysed by cysteine synthase: cysK (FMIA91_12070).

Phosphate acetyltransferase-acetate kinase pathway, acetyl-CoA => acetate (module M00579, complete in this genome):
(1) Acetyl-CoA <=> Acetyl phosphate. Acetyl-CoA + Orthophosphate <=> CoA + Acetyl phosphate (R00230, EC 2.3.1.8). Catalysed by phosphate acetyltransferase: pta (FMIA91_08730).
(2) Acetyl phosphate <=> Acetate. ATP + Acetate <=> ADP + Acetyl phosphate (R00315, EC 2.7.2.1). Catalysed by acetate kinase: ackA (FMIA91_05730).

Glycolysis (Embden-Meyerhof pathway), glucose => pyruvate (module M00001, partly present):
(1) alpha-D-Glucose => alpha-D-Glucose 6-phosphate. ATP + alpha-D-Glucose <=> ADP + alpha-D-Glucose 6-phosphate (R01786, EC 2.7.1.2). Catalysed by glucokinase: glcK (FMIA91_07670).
(2) alpha-D-Glucose 6-phosphate <=> D-Fructose 6-phosphate. Reaction R13199.
(3) D-Fructose 6-phosphate => D-Fructose 1,6-bisphosphate. Reaction R00756 or R05805.
(4) D-Fructose 1,6-bisphosphate <=> Glycerone phosphate + D-Glyceraldehyde 3-phosphate (R01068, EC 4.1.2.13). Catalysed by fructose-bisphosphate aldolase, class II: fbaA (FMIA91_09350).
(5) Glycerone phosphate <=> D-Glyceraldehyde 3-phosphate. D-Glyceraldehyde 3-phosphate <=> Glycerone phosphate (R01015, EC 5.3.1.1). Catalysed by triosephosphate isomerase (TIM): tpiA (FMIA91_06750).
(6) D-Glyceraldehyde 3-phosphate <=> 3-Phospho-D-glyceroyl phosphate. D-Glyceraldehyde 3-phosphate + Orthophosphate + NAD+ <=> 3-Phospho-D-glyceroyl phosphate + NADH + H+ (R01061, EC 1.2.1.12). Catalysed by glyceraldehyde 3-phosphate dehydrogenase (phosphorylating): gap (FMIA91_12260).
(7) 3-Phospho-D-glyceroyl phosphate <=> 3-Phospho-D-glycerate. Reaction R01512.
(8) 3-Phospho-D-glycerate <=> 2-Phospho-D-glycerate. 2-Phospho-D-glycerate <=> 3-Phospho-D-glycerate (R01518, EC 5.4.2.12). Catalysed by 2,3-bisphosphoglycerate-independent phosphoglycerate mutase: gpmI (FMIA91_13000).
(9) 2-Phospho-D-glycerate <=> Phosphoenolpyruvate. 2-Phospho-D-glycerate <=> Phosphoenolpyruvate + H2O (R00658, EC 4.2.1.11). Catalysed by enolase 1/2/3: eno (FMIA91_02870).
(10) Phosphoenolpyruvate => Pyruvate. Reaction R00200.

Glycine cleavage system (module M00621, partly present):
(1) Glycine + Lipoylprotein <=> [Protein]-S8-aminomethyldihydrolipoyllysine + CO2 (R03425, EC 1.4.4.2). Catalysed by glycine cleavage system P protein (glycine dehydrogenase) subunit 1: gcvPA (FMIA91_20790).
(2) [Protein]-S8-aminomethyldihydrolipoyllysine + Tetrahydrofolate <=> Dihydrolipoylprotein + 5,10-Methylenetetrahydrofolate + Ammonia (R04125, EC 2.1.2.10). Catalysed by glycine cleavage system T protein (aminomethyltransferase): gcvT (FMIA91_12410).
(3) Dihydrolipoylprotein => Lipoylprotein. Dihydrolipoylprotein + NAD+ <=> Lipoylprotein + NADH + H+ (R03815, EC 1.8.1.4). Catalysed by dihydrolipoyl dehydrogenase: lpdA.
(4) From the substrate of step 2: Glycine + Tetrahydrofolate => Ammonia + 5,10-Methylenetetrahydrofolate. Glycine + Tetrahydrofolate + NAD+ <=> 5,10-Methylenetetrahydrofolate + Ammonia + CO2 + NADH + H+ (R01221, EC 1.4.1.27). Catalysed by glycine cleavage system P protein (glycine dehydrogenase) subunit 1: gcvPA; dihydrolipoyl dehydrogenase: lpdA; glycine cleavage system T protein (aminomethyltransferase): gcvT; glycine cleavage system H protein: gcvH (FMIA91_20780).

Serine biosynthesis, glycerate-3P => serine (module M00020, partly present):
(1) 3-Phospho-D-glycerate => 3-Phosphonooxypyruvate. 3-Phospho-D-glycerate + NAD+ <=> 3-Phosphonooxypyruvate + NADH + H+ (R01513, EC 1.1.1.95). Catalysed by D-3-phosphoglycerate dehydrogenase / 2-oxoglutarate reductase: FMIA91_02560.
(2) 3-Phosphonooxypyruvate => O-Phospho-L-serine. Reaction R04173.
(3) O-Phospho-L-serine => L-Serine. O-Phospho-L-serine + H2O <=> L-Serine + Orthophosphate (R00582, EC 3.1.3.3). Catalysed by phosphoserine phosphatase: serB (FMIA91_02550).

Propanoyl-CoA metabolism, propanoyl-CoA => succinyl-CoA (module M00741, partly present):
(1) Propanoyl-CoA => (S)-Methylmalonyl-CoA. Reaction R01859.
(2) (S)-Methylmalonyl-CoA => (R)-Methylmalonyl-CoA. (R)-Methylmalonyl-CoA <=> (S)-Methylmalonyl-CoA (R02765, EC 5.1.99.1). Catalysed by methylmalonyl-CoA/ethylmalonyl-CoA epimerase: mce (FMIA91_04690).
(3) (R)-Methylmalonyl-CoA <=> Succinyl-CoA (R00833, EC 5.4.99.2). Catalysed by methylmalonyl-CoA mutase: FMIA91_04660.

Further reactions:
* Acetyl-CoA => Malonyl-CoA. ATP + Acetyl-CoA + HCO3- <=> ADP + Orthophosphate + Malonyl-CoA (R00742, EC 6.4.1.2). Catalysed by acetyl-CoA carboxylase, biotin carboxylase subunit: accC (FMIA91_20770); acetyl-CoA carboxylase carboxyl transferase subunit beta: accD (FMIA91_03000); acetyl-CoA carboxylase biotin carboxyl carrier protein: accB (FMIA91_20760).
* Succinate <=> Fumarate. Quinone + Succinate <=> Hydroquinone + Fumarate (R02164, EC 1.3.5.1). Catalysed by succinate dehydrogenase cytochrome b subunit: FMIA91_06470; succinate dehydrogenase membrane anchor subunit: sdhC (FMIA91_06460).
* Oxaloacetate <=> (S)-Malate. (S)-Malate + NAD+ <=> Oxaloacetate + NADH + H+ (R00342, EC 1.1.1.37). Catalysed by malate dehydrogenase: mdh (FMIA91_02680).
* Succinate <=> Succinyl-CoA. ATP + Succinate + CoA <=> ADP + Orthophosphate + Succinyl-CoA (R00405, EC 6.2.1.5). Catalysed by succinyl-CoA synthetase alpha subunit: sucD (FMIA91_05070); succinyl-CoA synthetase beta subunit: sucC (FMIA91_05060).
* (2S)-Ethylmalonyl-CoA <=> (2R)-Ethylmalonyl-CoA (R09979, EC 5.1.99.1). Catalysed by methylmalonyl-CoA/ethylmalonyl-CoA epimerase: mce.
* D-Erythrose 4-phosphate + Glycerone phosphate => Sedoheptulose 1,7-bisphosphate. Sedoheptulose 1,7-bisphosphate <=> Glycerone phosphate + D-Erythrose 4-phosphate (R01829, EC 4.1.2.13). Catalysed by fructose-bisphosphate aldolase, class II: fbaA.
* D-Ribose 5-phosphate <=> D-Ribulose 5-phosphate (R01056, EC 5.3.1.6). Catalysed by ribose 5-phosphate isomerase B: rpiB (FMIA91_06380).
* D-Xylulose 5-phosphate <=> D-Ribulose 5-phosphate. D-Ribulose 5-phosphate <=> D-Xylulose 5-phosphate (R01529, EC 5.1.3.1). Catalysed by ribulose-phosphate 3-epimerase: rpe (FMIA91_11960).
* Pyruvate => Phosphoenolpyruvate. ATP + Pyruvate + Orthophosphate <=> AMP + Phosphoenolpyruvate + Diphosphate (R00206, EC 2.7.9.1). Catalysed by pyruvate, orthophosphate dikinase: ppdK (FMIA91_02150).
* 10-Formyltetrahydrofolate => 5,10-Methenyltetrahydrofolate. 5,10-Methenyltetrahydrofolate + H2O <=> 10-Formyltetrahydrofolate + H+ (R01655, EC 3.5.4.9). Catalysed by methylenetetrahydrofolate dehydrogenase (NADP+) / methenyltetrahydrofolate cyclohydrolase: folD (FMIA91_10270).
* 5,10-Methenyltetrahydrofolate => 5,10-Methylenetetrahydrofolate. 5,10-Methylenetetrahydrofolate + NADP+ <=> 5,10-Methenyltetrahydrofolate + NADPH (R01220, EC 1.5.1.5). Catalysed by methylenetetrahydrofolate dehydrogenase (NADP+) / methenyltetrahydrofolate cyclohydrolase: folD.
* 2-Oxoglutarate => Succinyl-CoA. 2-Oxoglutarate + CoA + NAD+ <=> Succinyl-CoA + CO2 + NADH + H+ (R08549, EC 1.2.1.105). Catalysed by dihydrolipoyl dehydrogenase: lpdA.

Modules complete in this genome:
* Cysteine biosynthesis, serine => cysteine (M00021)
* Citrate cycle, second carbon oxidation, 2-oxoglutarate => oxaloacetate (M00011)
* Phosphate acetyltransferase-acetate kinase pathway, acetyl-CoA => acetate (M00579)
* Pyruvate oxidation, pyruvate => acetyl-CoA (M00307)
